One subsystem of Lactobacillus plantarum subsp. plantarum strain wikim18 (Tjmoutinho/Lactobacillus), a genome-scale metabolic model of Lactiplantibacillus plantarum subsp. plantarum: 14 reactions and 21 genes.
The model file names no subsystems; reactions are grouped by the subsystem or pathway that their identifiers have in BiGG, VMH, KEGG or MetaCyc, so a group may be only a fragment of its pathway.

- H2O + NADP + 4-Oxobutanoate -> NADPH + Succinate + 2 H+ in the cytosol. Succinate-semialdehyde:NADP+ oxidoreductase (EC 1.2.1.16, 1.2.1.79), encoded by 337330_._6_._peg_._1279.
- H2O + N-Acetyl-L-aspartate <-> Acetate + L-Aspartate in the cytosol. N-Acetyl-L-aspartate amidohydrolase (EC 3.5.1.15), encoded by 337330_._6_._peg_._3209.
- H2O + ATP + L-Aspartate + L-Glutamine -> PPi + AMP + L-Glutamate + 2 H+ + L-Asparagine in the cytosol. L-aspartate:L-glutamine amido-ligase (AMP-forming) (EC 6.3.5.4), encoded by 337330_._6_._peg_._1284 or 337330_._6_._peg_._2791.
- ATP + NH3 + L-Glutamate -> ADP + Phosphate + L-Glutamine + H+ in the cytosol. L-Glutamate:ammonia ligase (ADP-forming) (EC 6.3.1.2), encoded by 337330_._6_._peg_._901.
- H2O + NADP + L-Glutamate <-> NADPH + NH3 + 2-Oxoglutarate + H+ in the cytosol. L-Glutamate:NADP+ oxidoreductase (deaminating) (EC 1.4.1.3, 1.4.1.4), encoded by 337330_._6_._peg_._2342.
- 2-Oxoglutarate + L-Aspartate <-> L-Glutamate + Oxaloacetate in the cytosol. L-Aspartate:2-oxoglutarate aminotransferase (EC 2.6.1.1), encoded by 337330_._6_._peg_._1355 or 337330_._6_._peg_._176 or 337330_._6_._peg_._1902 or 337330_._6_._peg_._3007 or 337330_._6_._peg_._3009 or 337330_._6_._peg_._713 or 337330_._6_._peg_._714.
- L-Glutamate + H+ -> CO2 + GABA in the cytosol. L-glutamate 1-carboxy-lyase (4-aminobutanoate-forming) (EC 4.1.1.15), encoded by 337330_._6_._peg_._1222.
- H2O + L-Asparagine -> NH3 + L-Aspartate in the cytosol. L-Asparagine amidohydrolase (EC 3.5.1.1, 3.5.1.38), encoded by 337330_._6_._peg_._667 or 337330_._6_._peg_._668.
- ATP + NH3 + L-Aspartate -> PPi + AMP + 2 H+ + L-Asparagine in the cytosol. L-Aspartate:ammonia ligase (AMP-forming) (EC 6.3.1.1, 6.3.5.4), encoded by 337330_._6_._peg_._2812.
- ATP + L-Aspartate + Citrulline <-> PPi + AMP + 2 H+ + L-Argininosuccinate in the cytosol. L-Citrulline:L-aspartate ligase (AMP-forming) (EC 6.3.4.5), encoded by 337330_._6_._peg_._1010.
- L-Argininosuccinate <-> L-Arginine + Fumarate in the cytosol. 2-(Nomega-L-arginino)succinate arginine-lyase (fumarate-forming) (EC 4.3.2.1), encoded by 337330_._6_._peg_._1011.
- L-Aspartate <-> NH3 + Fumarate in the cytosol. L-Aspartate ammonia-lyase (EC 3.5.1.38, 4.3.1.1), encoded by 337330_._6_._peg_._1264.
- H2O + NAD + 4-Oxobutanoate -> NADH + Succinate + 2 H+ in the cytosol. Succinate-semialdehyde:NAD+ oxidoreductase (EC 1.2.1.16, 1.2.1.24), encoded by 337330_._6_._peg_._1279.
- H2O + 2 ATP + CO2 + NH3 <-> 2 ADP + Phosphate + 3 H+ + Carbamoylphosphate in the cytosol. Carbon-dioxide:ammonia ligase (ADP-forming,carbamate-phosphorylating) (EC 6.3.4.16, 6.3.4.16-), encoded by 337330_._6_._peg_._2486.

Subsystem: Alanine, aspartate and glutamate metabolism